# Cardiolipin Biosynthesis CL(14:0/18:0/18:3(9Z,12Z,15Z)/20:4(8Z,11Z,14Z,17Z)) (SMP0096734, PW097757)

Organism: Drosophila melanogaster
Category: Metabolic

## Description
Cardiolipin (CL) is an important component of the inner mitochondrial membrane where it constitutes about 20% of the total lipid composition. It is essential for the optimal function of numerous enzymes that are involved in mitochondrial energy metabolism (Wikipedia). Cardiolipin biosynthesis occurs mainly in the mitochondria, but there also exists an alternative synthesis route for CDP-diacylglycerol that takes place in the endoplasmic reticulum. This second route may supplement this pathway. All membrane-localized enzymes are coloured dark green in the image. First, dihydroxyacetone phosphate (or glycerone phosphate) from glycolysis is used by the cytosolic enzyme glycerol-3-phosphate dehydrogenase [NAD(+)] to synthesize sn-glycerol 3-phosphate. Second, the mitochondrial outer membrane enzyme glycerol-3-phosphate acyltransferase esterifies an acyl-group to the sn-1 position of sn-glycerol 3-phosphate to form 1-acyl-sn-glycerol 3-phosphate (lysophosphatidic acid or LPA). Third, the enzyme 1-acyl-sn-glycerol-3-phosphate acyltransferase converts LPA into phosphatidic acid (PA or 1,2-diacyl-sn-glycerol 3-phosphate) by esterifying an acyl-group to the sn-2 position of the glycerol backbone. PA is then transferred to the inner mitochondrial membrane to continue cardiolipin synthesis. Fourth, magnesium-dependent phosphatidate cytidylyltransferase catalyzes the conversion of PA into CDP-diacylglycerol. Fifth, CDP-diacylglycerol--glycerol-3-phosphate 3-phosphatidyltransferase synthesizes phosphatidylglycerophosphate (PGP). Sixth, phosphatidylglycerophosphatase and protein-tyrosine phosphatase dephosphorylates PGP to form phosphatidylglycerol (PG). Last, cardiolipin synthase catalyzes the synthesis of cardiolipin by transferring a phosphatidyl group from a second CDP-diacylglycerol to PG. It requires a divalent metal cation cofactor.

## Reactions and transport
1. NADH + Dihydroxyacetone phosphate + Hydrogen Ion => NAD + Glycerol 3-phosphate; catalysed by Glycerol-3-phosphate dehydrogenase [NAD(+)], cytoplasmic (Gpdh)
2. Tetradecanoyl-CoA + Glycerol 3-phosphate => Coenzyme A + LPA(14:0/0:0); catalysed by BcDNA.GH07066 (mino)
3. Stearoyl-CoA + LPA(14:0/0:0) => Coenzyme A + PA(14:0/18:0); catalysed by 1-acyl-sn-glycerol-3-phosphate acyltransferase (Agpat1)
4. Transport: PA(14:0/18:0) [Mitochondrial Outer Membrane] => PA(14:0/18:0) [Mitochondrial Inner Membrane]
5. Cytidine triphosphate + PA(14:0/18:0) => CDP-DG(14:0/18:0) + Pyrophosphate; catalysed by Phosphatidate cytidylyltransferase (CdsA-RA); EC 2.7.7.41
6. CDP-DG(14:0/18:0) + Glycerol 3-phosphate => Cytidine monophosphate + PGP(14:0/18:0); catalysed by CDP-diacylglycerol--glycerol-3-phosphate 3-phosphatidyltransferase (PL D); EC 2.7.8.5
7. Water + PGP(14:0/18:0) => PG(14:0/18:0) + Phosphate; catalysed by Phosphatidylglycerophosphatase and protein-tyrosine phosphatase 1 (PTPMT1)
8. CDP-DG(18:3(9Z,12Z,15Z)/20:4(8Z,11Z,14Z,17Z)) + PG(14:0/18:0) => Cytidine monophosphate + CL(14:0/18:0/18:3(9Z,12Z,15Z)/20:4(8Z,11Z,14Z,17Z)); catalysed by Probable cardiolipin synthase (CMP-forming) (CLS)

## Linked pathways
Glycolysis via Dihydroxyacetone phosphate

## Proteins
Phosphatidate cytidylyltransferase (CdsA-RA, B6IDT4); BcDNA.GH07066 (mino, Q9Y137); 1-acyl-sn-glycerol-3-phosphate acyltransferase (Agpat1, Q9VYJ4); Glycerol-3-phosphate dehydrogenase [NAD(+)], cytoplasmic (Gpdh, Q9VML0); CDP-diacylglycerol--glycerol-3-phosphate 3-phosphatidyltransferase (PL D, Q9VE36); Phosphatidylglycerophosphatase and protein-tyrosine phosphatase 1 (PTPMT1, Q9VCI6); Probable cardiolipin synthase (CMP-forming) (CLS, Q9VBN4)

## Metabolites
CDP-DG(14:0/18:0); CDP-DG(18:3(9Z,12Z,15Z)/20:4(8Z,11Z,14Z,17Z)); CL(14:0/18:0/18:3(9Z,12Z,15Z)/20:4(8Z,11Z,14Z,17Z)); Coenzyme A; Cytidine monophosphate; Cytidine triphosphate; Dihydroxyacetone phosphate; Glycerol 3-phosphate; Hydrogen Ion; LPA(14:0/0:0); NAD; NADH; PA(14:0/18:0); PG(14:0/18:0); PGP(14:0/18:0); Phosphate; Pyrophosphate; Stearoyl-CoA; Tetradecanoyl-CoA; Water